Inositol phosphate metabolism in Bifidobacterium dentium JCM 1195 DSM 20436
Subsystem of AGORA2 Bifidobacterium dentium JCM 1195 DSM 20436, a genome-scale metabolic model of Bifidobacterium dentium JCM 1195 DSM 20436, version 2.01. It holds 4 reactions and 2 genes.

reaction | equation | compartment | EC | gene rule | PMID
Myo-inositol-1-phosphate isomerase | 1D-myo-inositol 1-phosphate(2-) <-> D-Glucose 6-phosphate | cytosol | 5.5.1.4 | BBDE_RS01180 | -
Myo-Inositol 1-Phosphatase | H2O + 1D-myo-inositol 1-phosphate(2-) -> myo-inositol + phosphate | cytosol | 3.1.3.25 | BBDE_RS03675 | -
Myo-Inositol 3-Phosphatase | H2O + 1D-myo-inositol 3-phosphate(2-) -> myo-inositol + phosphate | cytosol | 3.1.3.25 | BBDE_RS03675 | -
Myo-Inositol 4-Phosphatase | H2O + 1D-myo-inositol 4-phosphate(2-) -> myo-inositol + phosphate | cytosol | 3.1.3.25 | BBDE_RS03675 | -